One subsystem of AGORA2 Porphyromonas gingivalis W83, a genome-scale metabolic model of Porphyromonas gingivalis W83, version 2.01: 5 reactions and 2 genes.
Reactions are grouped by the subsystem they have in other AGORA2 strains.

- 2 5-Amino-4-oxopentanoate → 2 Water + proton + Porphobilinogen in the cytoplasm. Porphobilinogen Synthase (EC 4.2.1.24), no gene assigned.
- Water + 4 Porphobilinogen → Hydroxymethylbilane + 4 Ammonium in the cytoplasm. Hydroxymethylbilane Synthase (EC 2.5.1.61, 4.3.1.8), no gene assigned.
- Hydroxymethylbilane → Water + Uroporphyrinogen III in the cytoplasm. Uroporphyrinogen-Iii Synthase (EC 4.2.1.75), no gene assigned.
- 3 O2 + 2 Protoporphyrinogen IX → 6 Water + 2 Protoporphyrin in the cytoplasm. protoporphyrin hydrolase (EC 1.3.3.4), encoded by 242619.13.peg.2144.
- Fe2+ + Protoporphyrin → 2 proton + Protoheme in the cytoplasm. Ferrochelatase, Cytosol, encoded by 242619.13.peg.124.

Genes: 242619.13.peg.124, 242619.13.peg.2144

Subsystem: Heme synthesis